filtered-Reactions.tbl (DriesClose/Validation-PaRMMoSaHN): glutathione-mediated detoxification I
Organism: an organism or community that the file does not name
7 reactions and 3 genes.

- H2O + L-Cysteine => H+ + Pyruvate + NH3 + H2S in the cytosol. L-Cysteine hydrogen-sulfide-lyase (deaminating; pyruvate-forming) (EC 4.4.1.1, 4.2.1.15), encoded by EABAIN_00305 or EABAIN_04230 or EABAIN_10765. KEGG R00782; MetaNetX MNXR96994.
- H2O + L-Cystine <=> Pyruvate + NH3 + Thiocysteine in the cytosol. L-Cystine L-Cysteine-lyase (deaminating) (EC 4.4.1.1, 4.2.1.15), encoded by EABAIN_00305 or EABAIN_04230 or EABAIN_10765. KEGG R02408; MetaNetX MNXR96943.
- H2O + Cystathionine => Pyruvate + NH3 + Homocysteine in the cytosol. Cystathionine L-homocysteine-lyase (deaminating) (EC 4.4.1.13, 4.4.1.6, 4.4.1.8), encoded by EABAIN_00305 or EABAIN_04230.
- H2O + Selenocystathionine => Pyruvate + NH3 + Selenohomocysteine in the cytosol. Selenocystathionine L-homocysteine-lyase (deaminating) (EC 4.4.1.13, 4.4.1.6, 4.4.1.8), encoded by EABAIN_00305 or EABAIN_04230. KEGG R04941; MetaNetX MNXR104316.
- H2O + H+ + S-Alkyl-L-cysteine => Pyruvate + NH3 + Alkyl thiol in the cytosol. S-Alkyl-L-cysteine alkylthiol-lyase (deaminating) (EC 4.4.1.13, 4.4.1.6, 4.4.1.8), encoded by EABAIN_00305 or EABAIN_04230. KEGG R02953; MetaNetX MNXR107849.
- H2O + H+ + S-Aryl-L-cysteine => Pyruvate + NH3 + RSH in the cytosol. RS-CH2-CH(NH3+)COO- thiol-lyase (deaminating) (EC 4.4.1.13, 4.4.1.6, 4.4.1.8), encoded by EABAIN_00305 or EABAIN_04230. KEGG R03528; MetaNetX MNXR108231.
- H2O + (2R)-2-azaniumyl-4-{[(2R)-2-azaniumyl-2-carboxylatoethyl]sulfanyl}butanoate => Pyruvate + NH3 + Homocysteine in the cytosol. L-cystathionine L-homocysteine-lyase (deaminating; pyruvate-forming) (EC 4.4.1.13, 4.4.1.6, 4.4.1.8), encoded by EABAIN_00305 or EABAIN_04230.